Organism: Vibrio parahaemolyticus
Category: Metabolite Pathway / Metabolic
Propagated by homology from SMP0653532

Description:
The metabolism of 1-Acyl-sn-glycero-3-phosphoethanolamine compounds represents a tightly coordinated sequence of biosynthetic and degradative processes that connect lipid metabolism with central carbon pathways such as glycolysis. The pathway typically begins with the formation of glycerol 3-phosphate, generated through the NADPH-dependent reduction of dihydroxyacetone phosphate (DHAP) by glycerol-3-phosphate dehydrogenase, linking the lipid pathway to glycolytic intermediates. This glycerol 3-phosphate then serves as a foundational scaffold for phospholipid biosynthesis. In the first acylation step, glycerol-3-phosphate acyltransferase transfers an acyl group from a corresponding acyl-CoA (such as lauroyl-, myristoyl-, or palmitoyl-CoA) to the sn-1 position, producing a lysophosphatidic acid (LysoPA) species. A second acyl chain, typically unsaturated, is added at the sn-2 position by 1-acylglycerol-3-phosphate O-acyltransferase, forming a fully acylated phosphatidic acid (PA). This PA is then activated by CDP-diglyceride synthetase using cytidine triphosphate (CTP) to yield CDP-diacylglycerol (CDP-DG), a key intermediate in the biosynthesis of phospholipids. Through the action of phosphatidylserine synthase, L-serine is incorporated to form phosphatidylserine (PS), which is subsequently decarboxylated by phosphatidylserine decarboxylase to produce phosphatidylethanolamine (PE). This PE can then undergo N-acylation of its ethanolamine headgroup, catalyzed by phospholipase A1, which transfers an additional acyl group (often saturated) from an acyl-CoA to form 1-Acyl-sn-glycero-3-phosphoethanolamine (N-acyl-PE). At this point, the N-acyl-PE molecule may function as a membrane-associated signaling or structural lipid. However, it can also be routed back into central metabolism. Glycerophosphoryl diester phosphodiesterase hydrolyzes the compound to yield 1-acyl-sn-glycerol 3-phosphate, ethanolamine, and a proton. The liberated ethanolamine is further catabolized by ethanolamine ammonia-lyase, which converts it into acetaldehyde and ammonia. Acetaldehyde is then oxidized by acetaldehyde dehydrogenase in the presence of NAD⁺ and Coenzyme A to form acetyl-CoA, a core metabolic intermediate that feeds directly into the TCA cycle or glycolysis via the acetyl-CoA.

Pathway: 2-Acyl-sn-glycero-3-phosphoglycerol (N-C14:0) metabolism (SMP0700242)